AGORA2 Escherichia coli TW11039, a genome-scale metabolic model of Escherichia coli TW11039: subsystems with one or two reactions

Carbon fixation pathways in prokaryotes
1. 3-Hydroxypropionyl-CoA hydro-lyase (3HPCOAHL)
   3-hydroxypropanoyl-CoA(4-) <=> H2O + acryloyl-CoA(4-)  (cytosol)
   Genes: ECTW11039_RS10185 or ECTW11039_RS25160

Benzoate degradation
1. 3-oxoadipyl-CoA thiolase (3OXCOAT), EC 2.3.1.174
   CoA + 3-Oxoadipyl-CoA => Acetyl-CoA + Succinyl-CoA  (cytosol)

Aminobenzoate degradation
1. 4-Nitrophenyl phosphate phosphohydrolase (4NTPPH2), EC 3.1.3.1, 3.1.3.2, 3.1.3.41
   4-nitrophenyl phosphate(2-) + H2O => H+ + phosphate + 4-Hydroxynitrobenzene, p-Nitrophenol  (cytosol)
   Genes: ECTW11039_RS22280
2. Acylamide aminohydrolase (BZAMAH), EC 3.5.1.4
   Benzamide + H2O => benzoate + Ammonium  (cytosol)
   Genes: ECTW11039_RS23310

Beta-alanine metabolism
1. Aminobutyraldehyde Dehydrogenase (ABUTD), EC 1.2.1.-, 1.2.1.19, 1.2.1.3
   4-Aminobutanal + H2O + NAD+ => 4-Aminobutanoate + 2 H+ + NADH  (cytosol)
   Genes: ECTW11039_RS15235
2. Aspartate 1-Decarboxylase (ASP1DC), EC 4.1.1.11, 4.1.1.15
   L-aspartate + H+ => beta-alanine + CO2  (cytosol)
   Genes: 1005518.3.495.peg

Biosynthesis of siderophore group nonribosomal peptides
1. isochorismatase (ICHORT), EC 3.3.2.1
   H2O + Isochorismate => 2,3-Dihydro-2,3-dihydroxybenzoate + Pyruvate  (cytosol)
   Genes: ECTW11039_RS21290
2. 2,3-dihydro-2,3-dihydroxybenzoate dehydrogenase (DHBD), EC 1.3.1.28
   2,3-Dihydro-2,3-dihydroxybenzoate + NAD+ <=> 2,3-Dihydroxybenzoate + H+ + NADH  (cytosol)
   Genes: ECTW11039_RS21285

Nucleotide sugar metabolism
1. Glucose-1-Phosphate Thymidylyltransferase (G1PTT), EC 2.7.7.24
   dTTP + D-Glucose 1-phosphate + H+ => dTDP-glucose(2-) + Diphosphate  (cytosol)
   Genes: ECTW11039_RS25450
2. DTDPglucose 4, 6-Dehydratase (TDPGDH), EC 4.2.1.46
   dTDP-glucose(2-) => dTDP-4-dehydro-6-deoxy-alpha-D-glucose(2-) + H2O  (cytosol)
   Genes: ECTW11039_RS25455

Heparan sulfate degradation
1. B-galactosidase (Lactulose) (GALASE_LACTL)
   H2O + Lactulose => D-Fructose + D-Galactose  (cytosol)
   Genes: 1005518.3.4421_12.peg or 1005518.3.803_12.peg

tRNA Charging
1. glutamyl-tRNA reductase (GLUTRR), EC 1.2.1.70
   L-Glutamyl-tRNA(Glu) + H+ + NADPH => L-Glutamate 1-semialdehyde + NADP+ + tRNA (Glu)  (cytosol)
   Genes: ECTW11039_RS16685
2. Glutamyl-tRNA synthetase (GLUTRS), EC 6.1.1.17
   ATP + L-glutamate + tRNA (Glu) => AMP + L-Glutamyl-tRNA(Glu) + Diphosphate  (cytosol)
   Genes: ECTW11039_RS09565

Miscellaneous
1. Carboxylic Acid Dissociation (H2CO3D), EC 4.2.1.1
   CO2 + H2O <=> H+ + Bicarbonate  (cytosol)
   Genes: ECTW11039_RS22485 or ECTW11039_RS23900

Squalene and cholesterol synthesis
1. Isopentenyl-Diphosphate D-Isomerase (IPDDI), EC 5.3.3.2
   Isopentenyl diphosphate <=> Dimethylallyl diphosphate  (cytosol)
   Genes: ECTW11039_RS07320

Oxidative phosphorylation
1. Inorganic Diphosphatase (PPA), EC 3.6.1.1
   H2O + Diphosphate => H+ + 2 phosphate  (cytosol)
   Genes: ECTW11039_RS00345

Lipoate metabolism
1. RE1944 (RE1944C), EC 2.3.1.65
   ATP + Lipoate <=> lipoyl-AMP(1-) + Diphosphate  (cytosol)
   Genes: ECTW11039_RS32450

Selenoamino acid metabolism
1. Selenophosphate Synthase (SELNPS), EC 2.7.9.3
   ATP + H2O + Selenide => AMP + phosphate + Selenophosphate  (cytosol)
   Genes: ECTW11039_RS13635

Naphthalene degradation
1. Acetyl-CoA:acetoacetyl-CoA transferase, alpha subunit (EC 2.8.3.8) (SNCOAT), EC 2.8.3.-
   Naphthyl-2-methyl-succinic acid + Succinyl-CoA <=> Naphthyl-2-methyl-succinyl-CoA + Succinate  (cytosol)
   Genes: ECTW11039_RS13985 and ECTW11039_RS13985